NAD metabolism in Citrobacter freundii GTC 09479
Subsystem of AGORA2 Citrobacter freundii GTC 09479, a genome-scale metabolic model of Citrobacter freundii GTC 09479, version 2.01. It holds 23 reactions and 34 genes.

1. L-aspartate oxidase (ASPO1), EC 1.4.3.16
   L-aspartate + H2O + O2 → Hydrogen peroxide + Ammonium + Oxaloacetate  (cytosol)
   Genes: nadB or H262_RS04430

2. L-aspartate oxidase (ASPO5), EC 1.4.3.16
   L-aspartate + Fumarate → H+ + Iminoaspartate + Succinate  (cytosol)

3. quinolinate synthase (QULNS), EC 4.1.99.-
   Dihydroxyacetone phosphate + Iminoaspartate → 2 H2O + phosphate + quinolinate(2-)  (cytosol)
   Genes: 1288347.3.2233.peg

4. Nicotinate-Nucleotide Diphosphorylase (Carboxylating) (NNDPR), EC 2.4.2.19
   2 H+ + 5-Phospho-alpha-D-ribose 1-diphosphate + quinolinate(2-) → CO2 + Nicotinate D-ribonucleotide + Diphosphate  (cytosol)
   Genes: 1288347.3.2578.peg

5. Nicotinate-Nucleotide Adenylyltransferase (NNATr), EC 2.7.7.1, 2.7.7.18
   ATP + H+ + Nicotinate D-ribonucleotide → Deamino-NAD+ + Diphosphate  (cytosol)
   Genes: 1288347.3.4009_4.peg

6. NAD synthase (nh3) (NADS1), EC 6.3.1.5, 6.3.5.1
   ATP + Deamino-NAD+ + Ammonium → AMP + H+ + NAD+ + Diphosphate  (cytosol)
   Genes: 1288347.3.16.peg

7. NAD Synthase (Glutamine-Hydrolysing) (NADS2), EC 6.3.5.1
   ATP + Deamino-NAD+ + L-glutamine + H2O → AMP + L-glutamate + H+ + NAD+ + Diphosphate  (cytosol)
   Genes: WP_032939276.1

8. Deamino-NAD+ Nucleotidohydrolase (r0584), EC 3.6.1.9
   Deamino-NAD+ + H2O ⇌ AMP + 2 H+ + Nicotinate D-ribonucleotide  (cytosol)
   Genes: WP_003847865.1

9. Nicotinate-nucleotide dimethylbenzimidazole phosphoribosyltransferase (NNDMBRT), EC 2.4.2.21
   5,6-Dimethylbenzimidazole + Nicotinate D-ribonucleotide → N1-(5-Phospho-alpha-D-ribosyl)-5,6-dimethylbenzimidazole + H+ + Nicotinate  (cytosol)
   Genes: WP_003839045.1 or H262_RS18170

10. NAPRTase (NAPRT), EC 2.4.2.11
   H+ + Nicotinate + 5-Phospho-alpha-D-ribose 1-diphosphate → Nicotinate D-ribonucleotide + Diphosphate  (cytosol)
   Genes: WP_003847949.1 or H262_RS04740 or pncB

11. Nicotinate D-Ribonucleotide Phosphohydrolase (NT5C), EC 3.1.3.-, 3.1.3.5
   H2O + Nicotinate D-ribonucleotide → Nicotinate D-ribonucleoside + phosphate  (cytosol)
   Genes: H262_RS02205 or H262_RS00905

12. nucleotide phosphatase (NP1_r), EC 2.4.2.1
   H+ + Nicotinate + alpha-D-Ribose 1-phosphate ⇌ Nicotinate D-ribonucleoside + phosphate  (cytosol)
   Genes: (H262_RS05025 or H262_RS10610) or (WP_003035940.1 or WP_003847299.1 or deoD)

13. L-aspartate oxidase (ASPO6), EC 1.4.3.16
   L-aspartate + O2 → Hydrogen peroxide + H+ + Iminoaspartate  (cytosol)
   Genes: 1288347.3.3706.peg

14. NAD diphosphatase (NADDP), EC 3.6.1.22, 3.6.1.9
   H2O + NAD+ → AMP + 2 H+ + NMN  (cytosol)
   Genes: WP_003847865.1

15. nicotinamide-nucleotide adenylyltransferase (NMNAT), EC 2.7.7.1, 2.7.7.18
   ATP + H+ + NMN → NAD+ + Diphosphate  (cytosol)
   Genes: H262_RS10585 or H262_RS02945

16. NMN phosphatase (NMNPH), EC 3.1.3.2
   ADP + H+ + NMN → ATP + N-Ribosylnicotinamide  (cytosol)
   Genes: H262_RS10585 or H262_RS10430

17. Purine-Nucleoside Phosphorylase (PNP), EC 2.4.2.-, 2.4.2.1
   phosphate + N-Ribosylnicotinamide ⇌ H+ + Nicotinamide + alpha-D-Ribose 1-phosphate  (cytosol)
   Genes: (H262_RS10610 or H262_RS05025) or (WP_003035940.1 or deoD or WP_003847299.1)

18. Nicotinamide Ribotide (NMN) Synthetase (NMNS), EC 2.4.2.12
   H+ + Nicotinamide + 5-Phospho-alpha-D-ribose 1-diphosphate → NMN + Diphosphate  (cytosol)
   Genes: H262_RS00370

19. nicotinamidase (NNAM), EC 3.5.1.19
   H2O + Nicotinamide → Nicotinate + Ammonium  (cytosol)
   Genes: H262_RS05670 or H262_RS06115 or JMV71_RS15715

20. NAD Kinase (NADK), EC 2.7.1.23
   ATP + NAD+ → ADP + H+ + NADP+  (cytosol)
   Genes: H262_RS09440

21. NAD kinase (dTTP) (NADK2), EC 2.7.1.23
   dTTP + NAD+ → dTDP + H+ + NADP+  (cytosol)
   Genes: H262_RS09440

22. NADP phosphatase (NADPPPS), EC 3.1.3.-, 3.1.3.1, 3.1.3.2
   H2O + NADP+ → NAD+ + phosphate  (cytosol)
   Genes: WP_003844179.1

23. NAD(P) transhydrogenase (B-specific) (THD1), EC 1.6.1.1
   NAD+ + NADPH ⇌ NADH + NADP+  (cytosol)
   Genes: H262_RS00980 or H262_RS21650 or (WP_003843571.1 or H262_RS21645)